Nitrogen cycle - Gracilibacillus salinarum
KEGG pathway gsm01310
Organism: Gracilibacillus salinarum (Prokaryotes > Bacteria > Bacilli > Gracilibacillus)
The steps and any description are KEGG's general ones. This genome's genes are matched to them by orthology.
Class: Pathway map

Assimilatory nitrate reduction, nitrate => ammonia (module M00531, complete in this genome)
(1) Nitrate => Nitrite. Nitrite + Acceptor + H2O <=> Nitrate + Reduced acceptor (R00798, EC 1.7.99.-). Catalysed by assimilatory nitrate reductase catalytic subunit: MUN87_00265.
(2) Nitrite => Ammonia. Ammonia + 3 NAD+ + 2 H2O <=> Nitrite + 3 NADH + 3 H+ (R00787, EC 1.7.1.4). Catalysed by nitrite reductase [NAD(P)H] small subunit: nirD (MUN87_00280); nitrite reductase [NAD(P)H] large subunit: nirB (MUN87_00270), nirB (MUN87_00275). Alternatively: Ammonia + 3 NADP+ + 2 H2O <=> Nitrite + 3 NADPH + 3 H+ (R00789, EC 1.7.1.4). Catalysed by nitrite reductase [NAD(P)H] small subunit: nirD; nitrite reductase [NAD(P)H] large subunit: nirB.

Modules complete in this genome
  Assimilatory nitrate reduction, nitrate => ammonia (M00531)
